# ABC transporters - Sphingopyxis sp. QXT-31
KEGG pathway sphq02010
Organism: Sphingopyxis sp. QXT-31 (Prokaryotes > Bacteria > Alphaproteobacteria > Sphingopyxis)
Derived from the reference map by orthology, which does not show that the pathway is active here.
Class: Environmental Information Processing > Membrane transport

The ATP-binding cassette (ABC) transporters form one of the largest known protein families, and are widespread in bacteria, archaea, and eukaryotes. They couple ATP hydrolysis to active transport of a wide variety of substrates such as ions, sugars, lipids, sterols, peptides, proteins, and drugs. The structure of a prokaryotic ABC transporter usually consists of three components; typically two integral membrane proteins each having six transmembrane segments, two peripheral proteins that bind and hydrolyze ATP, and a periplasmic (or lipoprotein) substrate-binding protein. Many of the genes for the three components form operons as in fact observed in many bacterial and archaeal genomes. On the other hand, in a typical eukaryotic ABC transporter, the membrane spanning protein and the ATP-binding protein are fused, forming a multi-domain protein with the membrane-spanning domain (MSD) and the nucleotide-binding domain (NBD).

Interactions and regulation (reference wiring, genes placed by orthology):
* Orthophosphate is linked to the complex of BWQ93_04170 [pstB] + BWQ93_04175 [pstA] + BWQ93_04180 [pstC] + BWQ93_04185 [pstS] (relation type not given).
* Capsular polysaccharide is linked to the complex of BWQ93_06655 [kpsM] + BWQ93_06645 [kpsT] + BWQ93_06650 [kpsE] (relation type not given).
* L-Amino acid is linked to the complex of glnQ + BWQ93_14955 [aapQ] + BWQ93_14960 [aapJ] (relation type not given).
* Lipoprotein is linked to the complex of BWQ93_07665 [lolD] + BWQ93_07670 [lolC_E_F] (relation type not given).
* Lipopolysaccharide is linked to the complex of BWQ93_16380 [lptB] + BWQ93_11915 [lptG] + BWQ93_11920 [lptF] (relation type not given).
* Heme is linked to the complex of BWQ93_00700 [ccmA] + BWQ93_00695 [ccmB] + BWQ93_01305 [ccmC] (relation type not given).
* Phospholipid is linked to the complex of BWQ93_19665 [mlaF] + BWQ93_19670 [mlaE] + BWQ93_19660 [mlaD] (relation type not given).

Genes:
* BWQ93_19660: mammalian cell entry protein [K02067]
* BWQ93_19670: ABC transporter permease [K02066]
* BWQ93_19665: ABC transporter ATP-binding protein [K02065]
* BWQ93_04185: phosphate ABC transporter substrate-binding protein [K02040]
* BWQ93_04180: phosphate ABC transporter permease subunit PstC [K02037]
* BWQ93_04175: phosphate ABC transporter, permease protein PstA [K02038]
* BWQ93_04170: phosphate ABC transporter ATP-binding protein [K02036; EC 7.3.2.1]
* BWQ93_14960: amino acid ABC transporter substrate-binding protein [K09969]
* BWQ93_14955: amino acid ABC transporter permease [K09970]
* glnQ (BWQ93_14945): glutamine ABC transporter ATP-binding protein [K09972; EC 7.4.2.1]
* BWQ93_06650: hypothetical protein [K10107]
* BWQ93_06655: hypothetical protein [K09688]
* BWQ93_06645: ATP-binding protein [K09689; EC 7.6.2.12]
* BWQ93_07670: ABC transporter substrate-binding protein [K09808]
* BWQ93_07665: ABC transporter [K09810; EC 7.6.2.-]
* BWQ93_01305: heme ABC transporter permease [K02195]
* BWQ93_00695: heme ABC transporter permease CcmB [K02194]
* BWQ93_00700: heme ABC exporter, ATP-binding protein CcmA [K02193; EC 7.6.2.5]
* BWQ93_11920: LPS export ABC transporter permease LptF [K07091]
* BWQ93_11915: LPS export ABC transporter permease LptG [K11720]
* BWQ93_16380: LPS export ABC transporter ATP-binding protein [K06861; EC 7.5.2.5]
* BWQ93_15725: cell division protein [K09811]
* BWQ93_15720: cell division ATP-binding protein FtsE [K09812]
* BWQ93_14040: metal ABC transporter permease [K24821]
* BWQ93_06585: hypothetical protein [K12536]
